iHsaEC21_clean (MSBIDynamics/HMPV-Host-VBOF), a genome-scale metabolic model of an organism or community that the file does not name: subsystems with one or two reactions (part 2 of 3)
The model file names no subsystems; reactions are grouped by the subsystem or pathway that their identifiers have in BiGG, VMH, KEGG or MetaCyc, so a group may be only a fragment of its pathway.

complex N-linked glycan biosynthesis (plants)
1. RXN-19008, EC 2.4.1.143
   a beta-D-GlcNAc-(1->2)-alpha-D-Man-(1->3)-[alpha-D-Man-(1->6)]-[beta-D-Xyl-(1->2)]-beta-D-Man-(1->4)-beta-D-GlcNAc-(1->4)-beta-D-GlcNAc-N-Asn-[protein] + UDP-N-acetyl-D-glucosamine <-> a beta-D-GlcNAc-(1->2)-alpha-D-Man-(1->3)-[beta-D-GlcNAc-(1->2)-alpha-D-Man-(1->6)]-[beta-D-Xyl-(1->2)]-beta-D-Man-(1->4)-beta-D-GlcNAc-(1->4)-beta-D-GlcNAc}-N-Asn-[protein] + UDP + H+  (CCO-CYTOSOL)
   Genes: MGAT2

starch biosynthesis
1. RXN-14371, EC 2.4.1.18
   a (1->4)-alpha-D-glucan <-> a (1,6)-alpha-D-glucosyl-(1,4)-alpha-glucan  (CCO-CYTOSOL)
   Genes: GBE1
2. RXN-14372, EC 2.4.1.18
   alpha-amylose <-> amylopectin  (CCO-CYTOSOL)
   Genes: GBE1

glycogen biosynthesis III (from alpha-maltose 1-phosphate)
1. RXN-18777, EC 2.4.1.18
   a (1->4)-alpha-D-glucan <-> a GlgE-glycogen  (CCO-CYTOSOL)
   Genes: GBE1

glycogen biosynthesis I (from ADP-D-Glucose)
1. GLYCOGEN-BRANCH-RXN, EC 2.4.1.18
   a (1->4)-alpha-D-glucan <-> a glycogen  (CCO-CYTOSOL)
   Genes: GBE1

ceramide degradation by alpha-oxidation
1. RXN-20504, EC 3.5.1.23
   a (2'R)-2'-hydroxy-phytoceramide + H2O <-> a phytosphingosine + a (2R)-2-hydroxy even numbered straight chain 2,3,4-saturated fatty acid  (CCO-CYTOSOL)
   Genes: ASAH2

fatty acid beta-oxidation V (unsaturated, odd number, di-isomerase-dependent)
1. RXN-12519, EC 5.3.3.8
   a (2E,5Z)-alka-2,5-dienoyl-CoA <-> a (3E,5Z)-alka-3,5-dienoyl-CoA  (CCO-CYTOSOL)
   Genes: ECI2 or ECI1
2. RXN-12520, EC 5.3.3.21
   a (3E,5Z)-alka-3,5-dienoyl-CoA <-> a (2E,4E)-dienoyl-CoA  (CCO-CYTOSOL)
   Genes: ECH1

phosphatidate metabolism, as a signaling molecule
1. RXN-11277, EC 3.1.3.81
   a 1,2-diacyl-sn-glycerol 3-diphosphate + H2O <-> a 1,2-diacyl-sn-glycerol 3-phosphate + Phosphate + H+  (CCO-CYTOSOL)
   Genes: PPAP2B or PPAP2C

ricinoleate biosynthesis
1. RXN-19426, EC 2.7.8.2
   a 1-acyl,2-oleoyl-sn-glycerol + CDPcholine <-> a 1-acyl-2-oleoyl-sn-glycero-3-phosphocholine + CMP + H+  (CCO-CYTOSOL)
   Genes: CHPT1
2. RXN-19425, EC 2.3.1.23
   ricinoleoyl-CoA + a 1-acyl-2-lyso-sn-glycero-3-phosphocholine <-> a 1-acyl-2-ricinoleoyl-sn-glycero-3-phosphocholine + Coenzyme A  (CCO-CYTOSOL)
   Genes: LPCAT4 or LPCAT3 or LPCAT1 or LPCAT2

palmitoleate biosynthesis III (cyanobacteria)
1. RXN-16032, EC 2.3.1.51
   a 1-acyl-sn-glycerol 3-phosphate + Palmitoyl-CoA (n-C16:0CoA) <-> a 1-acyl-2-palmitoyl-sn-glycerol 3-phosphate + Coenzyme A  (CCO-CYTOSOL)
   Genes: MBOAT2 or AGPAT1

3-phosphoinositide degradation
1. RXN-10947, EC 3.1.3.67
   H2O + a 1-phosphatidyl-1D-myo-inositol 3,4-bisphosphate <-> a 1-phosphatidyl-1D-myo-inositol 4-phosphate + Phosphate  (CCO-CYTOSOL)
   Genes: TPTE2P1 or TPTE2 or PTEN
2. RXN-10961, EC 3.1.3.-
   a 1-phosphatidyl-1D-myo-inositol 4-phosphate + H2O <-> a 1-phosphatidyl-1D-myo-inositol + Phosphate  (CCO-CYTOSOL)
   Genes: SACM1L

tRNA splicing I
1. 2.7.1.160-RXN
   a 2'-phospho-[ligated tRNA] + Nicotinamide adenine dinucleotide <-> ADP ribose 1'',2''-cyclic phosphate + nicotinamide + a spliced tRNA  (CCO-CYTOSOL)
   Genes: TRPT1
2. 3.1.27.9-RXN, EC 4.6.1.16
   a polycistronic tRNA precursor <-> a 3'-half-tRNA molecule with a 5'-OH end + a 5'-half-tRNA molecule with a 2',3'-cyclic phosphate end + a tRNA intron with a 2',3'-cyclic phosphate and a 5'-hydroxyl terminus  (CCO-CYTOSOL)
   Genes: TSEN2 and TSEN54 and TSEN15 and TSEN34

fatty acid beta-oxidation (peroxisome, yeast)
1. RXN66-485, EC 1.1.1.-
   a 2,3,4-saturated (3R)-3-hydroxyacyl-CoA + Nicotinamide adenine dinucleotide <-> a 2,3,4-saturated 3-oxoacyl-CoA + Nicotinamide adenine dinucleotide - reduced + H+  (CCO-CYTOSOL)
   Genes: HSD17B4

acyl-CoA hydrolysis
1. THIOESTER-RXN, EC 3.1.2.2
   a 2,3,4-saturated fatty acyl CoA + H2O <-> a 2,3,4-saturated fatty acid + Coenzyme A + H+  (CCO-CYTOSOL)
   Genes: OLAH or ACOT9 or ACOT7 or ACOT6

fatty acid beta-oxidation II (peroxisome)
1. RXN-11026, EC 1.3.3.6
   oxygen + a 2,3,4-saturated fatty acyl CoA <-> hydrogen peroxide + a (2E)-2-enoyl-CoA  (CCO-CYTOSOL)
   Genes: ACOX3 or ACOX2 or ACOX1

diphthamide biosynthesis I (archaea)
1. RXN-11371, EC 2.5.1.108
   an L-histidine-[translation elongation factor 2] + S-Adenosyl-L-methionine <-> a 2-[(3S)-3-amino-3-carboxypropyl]-L-histidine-[translation elongation factor 2] + S-methyl-5'-thioadenosine + H+  (CCO-CYTOSOL)
   Genes: DPH2 or DPH1
2. RXN-14326, EC 2.1.1.98
   a 2-[(3S)-3-amino-3-carboxypropyl]-L-histidine-[translation elongation factor 2] + 3 S-Adenosyl-L-methionine <-> 3 S-adenosyl-L-homocysteine + a diphthine-[translation elongation factor 2] + 3 H+  (CCO-CYTOSOL)
   Genes: DPH5

protein O-mannosylation II (mammals, core M1 and core M2)
1. RXN-18948, EC 2.4.1.-
   a 3-O-(alpha-D-mannosyl)-(Ser/Thr)-[protein] + UDP-N-acetyl-D-glucosamine <-> a 3-O-[beta-D-GlcNAc-(1->2)-alpha-D-mannosyl]-(Ser/Thr)-[protein] + H+ + UDP  (CCO-CYTOSOL)
   Genes: POMGNT1

tRNA splicing II
1. RXN-17942, EC 6.5.1.8
   a 3'-half-tRNA molecule with a 5'-OH end + a 5'-half-tRNA molecule with a 2',3'-cyclic phosphate end + H2O + GTP <-> a spliced tRNA + GMP + Diphosphate + H+  (CCO-CYTOSOL)
   Genes: ZBTB8OS and RTCB and C2orf49 and C14orf166 and FAM98B and DDX1

tetrahydropteridine recycling
1. 1.5.1.34-RXN
   NAD(P)H + a 6,7-dihydropteridine + H+ <-> NAD(P)+ + a 5,6,7,8-tetrahydropteridine  (CCO-CYTOSOL)
   Genes: QDPR

bryostatin biosynthesis
1. RXN-20482, EC 2.3.1.39
   a holo [BryP acyl-carrier protein] + Malonyl-CoA <-> a malonyl-[BryP acyl-carrier protein] + Coenzyme A  (CCO-CYTOSOL)
   Genes: MCAT
2. RXN-20481, EC 2.3.1.39
   a holo [BryU acyl-carrier protein] + Malonyl-CoA <-> a malonyl-[BryU acyl-carrier protein] + Coenzyme A  (CCO-CYTOSOL)
   Genes: MCAT

pederin biosynthesis
1. RXN-20490, EC 2.3.1.39
   a holo [PedD acyl-carrier protein] + Malonyl-CoA <-> a malonyl-[PedD acyl-carrier protein] + Coenzyme A  (CCO-CYTOSOL)
   Genes: MCAT
2. RXN-20498, EC 2.3.1.39
   a holo [PedN acyl-carrier protein] + Malonyl-CoA <-> a malonyl[PedN acyl-carrier protein] + Coenzyme A  (CCO-CYTOSOL)
   Genes: MCAT

fatty acid biosynthesis initiation (type I)
1. RXN66-610, EC 2.3.1.85, 2.3.1.86
   a holo-[acyl carrier protein] domain within a fatty acid synthase + Acetyl-CoA <-> an acetyl-[acp domain within a fatty acid synthase] + Coenzyme A  (CCO-CYTOSOL)
   Genes: FASN
2. RXN66-613, EC 2.3.1.85, 2.3.1.86
   an acetyl-[acp domain within a fatty acid synthase] + Malonyl-CoA + H+ <-> an acetoacetyl-[acp domain within a fatty acid synthase] + CO2 + Coenzyme A  (CCO-CYTOSOL)
   Genes: FASN

guaiacol biosynthesis
1. CATECHOL-O-METHYLTRANSFERASE-RXN, EC 2.1.1.6
   a catechol + S-Adenosyl-L-methionine <-> S-adenosyl-L-homocysteine + a guaiacol + H+  (CCO-CYTOSOL)
   Genes: COMTD1 or LRTOMT or COMT
2. RXN18C3-60, EC 2.1.1.6
   catechol + S-Adenosyl-L-methionine <-> S-adenosyl-L-homocysteine + guaiacol + H+  (CCO-CYTOSOL)
   Genes: COMT or LRTOMT or COMTD1

ceramide degradation
1. RXN-11375, EC 3.5.1.23
   a ceramide + H2O <-> a fatty acid + a sphingoid base  (CCO-CYTOSOL)
   Genes: ASAH2

chitin degradation I (archaea)
1. 3.2.1.14-RXN
   chitin + H2O <-> 2 a chitodextrin  (CCO-CYTOSOL)
   Genes: CHID1 or CHIA or CHIT1
2. RXN-12309, EC 3.2.1.200
   a chitodextrin + H2O <-> N,N'-diacetylchitobiose  (CCO-CYTOSOL)
   Genes: CHIT1 or CHID1

dolichol and dolichyl phosphate biosynthesis
1. RXN-9971, EC 1.3.1.94
   a di-trans, poly-cis-polyprenol + NADPH + H+ <-> a dolichol + Nicotinamide adenine dinucleotide phosphate  (CCO-CYTOSOL)
   Genes: TECRL or SRD5A3

protein O-mannosylation I (yeast)
1. 2.4.1.109-RXN
   a dolichyl beta-D-mannosyl phosphate + a [protein] Ser/Thr <-> a dolichyl phosphate + a 3-O-(alpha-D-mannosyl)-(Ser/Thr)-[protein] + H+  (CCO-CYTOSOL)
   Genes: POMT2 and POMT1

methyl ketone biosynthesis (engineered)
1. BUTYRATE--COA-LIGASE-RXN, EC 6.2.1.-
   a fatty acid + Coenzyme A + ATP <-> an acyl-CoA + AMP + Diphosphate  (CCO-CYTOSOL)
   Genes: ACSM4 or ACSM5 or ACSM2A or ACSM6 or ACSM2B or ACSM3 or ACSM1

fatty acid alpha-oxidation I
1. RXN-4142, EC 1.2.1.3
   a fatty aldehyde + H2O + Nicotinamide adenine dinucleotide <-> a fatty acid + Nicotinamide adenine dinucleotide - reduced + 2 H+  (CCO-CYTOSOL)
   Genes: AOX2 or ALDH9A1 or ALDH1B1 or ALDH3A2 or ALDH2 or ALDH3B1 or ALDH3A1 or ALDH3B2

starch degradation II
1. RXN-12391, EC 2.4.1.25
   maltotriose <-> D-glucopyranose  (CCO-CYTOSOL)
   Genes: AGL

glycerophosphodiester degradation
1. GLYCPDIESTER-RXN, EC 3.1.4.46
   a glycerophosphodiester + H2O <-> an alcohol + Glycerol 3-phosphate + H+  (CCO-CYTOSOL)
   Genes: GDPD3 or GDPD4 or GDPD5 or GDPD1 or GDPD2 or GDE5 or GDE1

queuosine biosynthesis
1. RXN0-1321, EC 2.4.2.29
   a guanine34 in tRNA + preQ1 <-> guanine + a 7-aminomethyl-7-deazaguanosine34 in tRNA  (CCO-CYTOSOL)
   Genes: QTRT1

queuosine biosynthesis II (queuine salvage)
1. QUEUOSINE-TRNA-RIBOSYLTRANSFERASE-RXN, EC 2.4.2.-
   a guanine34 in tRNA + queuine <-> guanine + a queuosine34 in tRNA  (CCO-CYTOSOL)
   Genes: QTRT2 and QTRT1

Glycosphingolipid biosynthesis - lacto and neolacto series
1. RXN-12229, EC 2.4.1.275
   a lactotriaosylceramide + UDPgalactose <-> a neolactotetraosylceramide + UDP + H+  (CCO-CYTOSOL)
   Genes: B4GALT1 or B4GALT3 or B4GALT4

lipoprotein posttranslational modification
1. RXN0-3201, EC 3.4.21.-
   a lipoprotein signal peptide + H2O <-> a peptide  (CCO-CYTOSOL)
   Genes: HM13

long-chain fatty acid activation
1. RXN-7904, EC 6.2.1.3
   a long-chain fatty acid + Coenzyme A + ATP <-> a long-chain fatty acyl-CoA + Diphosphate + AMP  (CCO-CYTOSOL)
   Genes: SLC27A3 or SLC27A1 or SLC27A6 or ACSL1 or ACSL3 or ACSL5 or ACSL6 or ACSL4 or SLC27A2 or ACSBG2 or ACSBG1 or ACSM1 or ACSM3 or ACSM2B or ACSM6 or ACSM2A or ACSM5 or ACSM4

wax esters biosynthesis I
1. RXN-9344, EC 1.2.1.84
   a long-chain fatty acyl-CoA + 2 NADPH + 2 H+ <-> a long-chain fatty alcohol + Coenzyme A + 2 Nicotinamide adenine dinucleotide phosphate  (CCO-CYTOSOL)
   Genes: FAR2 or FAR1

bacterial bioluminescence
1. RXN-16395, EC 3.1.2.2
   a long-chain fatty acyl-CoA + H2O <-> a long-chain fatty acid + Coenzyme A + H+  (CCO-CYTOSOL)
   Genes: OLAH or ACOT9 or ACOT7 or ACOT6

superpathway of fatty acid biosynthesis initiation (E. coli)
1. 3-OXOACYL-ACP-SYNTH-BASE-RXN, EC 2.3.1.179, 2.3.1.41
   an acetyl-[acp] + a malonyl-[acp] + H+ <-> a soluble [acyl-carrier protein] + an acetoacetyl-[acp] + CO2  (CCO-CYTOSOL)
   Genes: OXSM and NDUFAB1
2. RXN0-5055, EC 2.1.3.15
   a [carboxyl-carrier protein dimer]-N6-carboxybiotinyl-L-lysine + Acetyl-CoA <-> a [biotin carboxyl-carrier-protein dimer]-N6-biotinyl-L-lysine + Malonyl-CoA  (CCO-CYTOSOL)
   Genes: ACC1 or ACC2

starch degradation V
1. RXN-12193, EC 2.4.1.25
   D-glucopyranose <-> maltose  (CCO-CYTOSOL)
   Genes: AGL

Nitrogen metabolism
1. 3.5.5.1-RXN
   a nitrile + 2 H2O <-> a carboxylate + Ammonium  (CCO-CYTOSOL)
   Genes: NIT1 or NIT2
2. CARBODEHYDRAT-RXN, EC 4.2.1.1
   Bicarbonate <-> H2O + CO2  (CCO-MIT-LUM)
   Genes: CA11 or CA10 or CA13 or CA5B or CA4 or CA5A or CA7 or HS15759 or CA12 or CA9 or CA2 or CA1 or CA3 or CA8 or CA14 or CA6

phosphate acquisition
1. ACID-PHOSPHATASE-RXN, EC 3.1.3.2
   a phosphate monoester + H2O <-> an alcohol + Phosphate  (CCO-CYTOSOL)
   Genes: PAPL or ACP6 or ACPL2 or ACPT or ACP5 or ACP2 or ACPP or ACP1
2. ALKAPHOSPHA-RXN, EC 3.1.3.1
   a phosphate monoester + H2O <-> an alcohol + Phosphate  (CCO-CYTOSOL)
   Genes: ALPI or ALPPL2 or ALPP or ALPL

phospholipases
1. PHOSPHOLIPASE-A2-RXN, EC 3.1.1.4
   a phosphatidylcholine + H2O <-> a fatty acid + a 1-acyl-sn-glycero-3-phosphocholine + H+  (CCO-CYTOSOL)
   Genes: PLA2G1B or PLA2G4E or PLB1 or PLA/AT3 or PLA2G4D or PNPLA8 or OC90 or PLA2G6 or PLA2G4C or PLA2G4B or IPLA2(GAMMA) or PLA2G3 or HS17140 or HS17690 or HS13847 or PLA2G10 or PLA2G4F or PLA2G12A or PLA2G4A or PLA2G2F or PLA2G2D or PLA2G5 or PLA2G2A or PLA2G2E
2. PHOSPHOLIPASE-A1-RXN, EC 3.1.1.32
   a phosphatidylcholine + H2O <-> a fatty acid + a 2-acyl-sn-glycero-3-phosphocholine + H+  (CCO-CYTOSOL)
   Genes: PLA/AT3 or PLA/AT4 or PLA/AT2 or PLA/AT1 or PLA/AT5 or PLA2G2A or PLA2G5

superpathway of photosynthetic hydrogen production
1. RXN-12303, EC 1.6.5.2
   NAD(P)H + a plastoquinone + H+ <-> NAD(P)+ + a plastoquinol  (CCO-CYTOSOL)
   Genes: NQO1 or CBR4

glutathione-glutaredoxin redox reactions
1. RXN0-7271
   a protein with a disulfide bond + a reduced glutaredoxin <-> an oxidized glutaredoxin + a protein with reduced L-cysteine residues  (CCO-CYTOSOL)
   Genes: GLRX or (GLRX2 and GLRX) or (GLRX5 and GLRX) or (GLRX3 and GLRX)

vitamin K-epoxide cycle
1. RXN-19672, EC 1.17.4.4
   a protein with reduced L-cysteine residues + phylloquinone <-> phylloquinol + a protein with a disulfide bond  (CCO-CYTOSOL)
   Genes: VKORC1L1
2. RXN-19671, EC 1.6.5.2
   NAD(P)H + phylloquinone + H+ <-> phylloquinol + NAD(P)+  (CCO-CYTOSOL)
   Genes: CBR4 or NQO1

gamma-glutamyl cycle
1. RXN-6601, EC 2.3.2.2
   a proteinogenic amino acid + Reduced glutathione <-> L-cysteinylglycine + an alpha-(gamma-L-glutamyl)-L-amino acid  (CCO-CYTOSOL)
   Genes: GGTLC1 or GGTLC3 or GGT3P or GGT5 or GGT6 or GGT2 or GGT1 or GGT7

L-cysteine degradation III
1. MERCAPYSTRANS-RXN, EC 2.8.1.2
   hydrogen cyanide + Mercaptopyruvate <-> H+ + Pyruvate + thiocyanate  (CCO-CYTOSOL)
   Genes: MPST

C20 prostanoid biosynthesis
1. PROSTAGLANDIN-ENDOPEROXIDE-SYNTHASE-RXN, EC 1.14.99.1
   a reduced unknown electron carrier + 2 oxygen <-> an oxidized unknown electron carrier + prostaglandin-H2 + H2O  (CCO-CYTOSOL)
   Genes: PTGS1 or PTGS2

hemoglobin degradation
1. RXN-11200, EC 3.4.11.-
   a small peptide + H2O <-> a dipeptide  (CCO-CYTOSOL)
   Genes: DPP6

sphingosine and sphingosine-1-phosphate metabolism
1. CERAMIDASE-RXN, EC 3.5.1.23
   a sphingosine ceramide + H2O <-> a fatty acid + sphingosine  (CCO-CYTOSOL)
   Genes: ACER2 or ACER1 or ASAH2C or ASAH1 or ASAH2
2. 2-HEXADECENAL-REDUCTASE-RXN, EC 1.3.1.27
   (2E)-hexadecenal + NADPH + H+ <-> palmitaldehyde + Nicotinamide adenine dinucleotide phosphate  (CCO-CYTOSOL)
   Genes: PTGR1

oleate biosynthesis III (cyanobacteria)
1. RXN-16024, EC 2.3.1.15
   a stearoyl-[acp] + Glycerol 3-phosphate <-> a soluble [acyl-carrier protein] + 1-stearoyl-sn-glycerol 3-phosphate  (CCO-CYTOSOL)
   Genes: (AGPAT9 and NDUFAB1) or (AGPAT6 and NDUFAB1) or (GPAM and NDUFAB1) or (GPAT2 and NDUFAB1)
2. RXN-16067, EC 2.3.1.51
   an acyl-[acyl-carrier protein] + 1-stearoyl-sn-glycerol 3-phosphate <-> a soluble [acyl-carrier protein] + a 1-stearoyl 2-acyl-sn-glycerol 3-phosphate  (CCO-CYTOSOL)
   Genes: MBOAT2 and NDUFAB1

protein SAMPylation and SAMP-mediated thiolation
1. RXN-18693, EC 2.8.1.13
   a thiocarboxylated [SAMP] C-terminal glycine + H2O + a uridine34 in tRNA + ATP <-> a [SAMP] C-terminal glycine + a 2-thiouridine34 in tRNA + AMP + Diphosphate + 2 H+  (CCO-CYTOSOL)
   Genes: CTU2
2. RXN-18694, EC 2.8.1.12
   cyclic pyranopterin phosphate + 2 a thiocarboxylated [SAMP] C-terminal glycine + H2O <-> molybdopterin + 2 a [SAMP] C-terminal glycine + 4 H+  (CCO-CYTOSOL)
   Genes: MOCS2

Drug metabolism - other enzymes
1. THIOPURINE-S-METHYLTRANSFERASE-RXN, EC 2.1.1.67
   a thiopurine + S-Adenosyl-L-methionine <-> S-adenosyl-L-homocysteine + a thiopurine S-methylether + H+  (CCO-CYTOSOL)
   Genes: TPMT

Triacylglycerol degradation
1. TRIACYLGLYCEROL-LIPASE-RXN, EC 3.1.1.3, 3.1.1.34
   a triacyl-sn-glycerol + H2O <-> a 1,2-diacyl-sn-glycerol + a fatty acid + H+  (CCO-CYTOSOL)
   Genes: LIPE
2. RXN-12086, EC 3.1.1.3
   tributyrin + H2O <-> butanoate + 1,2-dibutyrin + H+  (CCO-CYTOSOL)
   Genes: LIPC or LIPE

superpathway of histidine, purine, and pyrimidine biosynthesis
1. RXN0-6491, EC 1.3.5.2
   a ubiquinone + (S)-Dihydroorotate <-> an ubiquinol + Orotate  (CCO-MIT-IMEM)
   Genes: DHODH

glycerol-3-phosphate to cytochrome bo oxidase electron transfer
1. RXN0-5260, EC 1.1.5.3
   a ubiquinone + Glycerol 3-phosphate <-> an ubiquinol + Dihydroxyacetone phosphate  (CCO-MIT-IMEM)
   Genes: GPD2 or DHODH

tRNA-uridine 2-thiolation (mammalian mitochondria)
1. RXN-16822
   an oxidized unknown electron carrier + a 5,10-methylenetetrahydrofolate + taurine + H2O + a uridine in tRNA + GTP <-> a 7,8-dihydrofolate + a reduced unknown electron carrier + a 5-taurinomethyluridine in tRNA + GDP + Phosphate + 2 H+  (CCO-CYTOSOL)
   Genes: GTPBP3 and MTO1
2. RXN-16821, EC 2.8.1.14
   a reduced unknown electron carrier + a [3-mercaptopyruvate sulfurtransferase]-S-sulfanyl-L-cysteine + a 5-taurinomethyluridine in tRNA + ATP <-> an oxidized unknown electron carrier + a 5-taurinomethyl-2-thiouridine in tRNA + a [3-mercaptopyruvate sulfurtransferase]-L-cysteine + AMP + Diphosphate + H+  (CCO-CYTOSOL)
   Genes: TRMU

sphingolipid recycling and degradation (yeast)
1. CERAMIDASE-YEAST-RXN, EC 3.5.1.23
   a very-long-chain (2'R)-2'-hydroxy-phytocermide + H2O <-> a phytosphingosine + a very-long-chain (2R)-2-hydroxy fatty acid  (CCO-CYTOSOL)
   Genes: ACER3 or ASAH2

oleandomycin activation/inactivation
1. 3.6.3.44-RXN, EC 7.6.2.2
   H2O [CCO-CYTOSOL] + a xenobiotic [CCO-CYTOSOL] + ATP [CCO-CYTOSOL] <-> a xenobiotic [CCO-EXTRACELLULAR] + ADP [CCO-EXTRACELLULAR] + Phosphate [CCO-EXTRACELLULAR]
   Genes: ABCB6 or ABCB5 or ABCB1 or ABCB4
2. TRANS-RXN-220, EC 7.6.2.2
   glucosyl-oleandomycin [CCO-IN] + H2O [CCO-IN] + ATP [CCO-IN] <-> glucosyl-oleandomycin [CCO-OUT] + ADP [CCO-OUT] + Phosphate [CCO-OUT] + H+ [CCO-OUT]

2-oxoglutarate decarboxylation to succinyl-CoA
1. RXN-7716, EC 1.8.1.4
   a [2-oxoglutarate dehydrogenase E2 protein] N6-dihydrolipoyl-L-lysine + Nicotinamide adenine dinucleotide <-> a [2-oxoglutarate dehydrogenase E2 protein] N6-lipoyl-L-lysine + Nicotinamide adenine dinucleotide - reduced + H+  (CCO-MIT-LUM)
   Genes: DLD
2. 2OXOGLUTDECARB-RXN, EC 1.2.4.2
   a [2-oxoglutarate dehydrogenase E2 protein] N6-lipoyl-L-lysine + 2-Oxoglutarate + H+ <-> CO2 + a [2-oxoglutarate dehydrogenase E2 protein] N6-S-succinyldihydrolipoyl-L-lysine  (CCO-MIT-LUM)
   Genes: OGDH

biotin-carboxyl carrier protein assembly
1. 6.3.4.11-RXN
   biotin + a [3-methylcrotonoyl-CoA-carboxylase]-L-lysine + ATP <-> a [methylcrotonoyl-CoA carboxylase]-biotin-N6-L-lysine + Diphosphate + AMP + H+  (CCO-CYTOSOL)
   Genes: HLCS
2. BIOTINLIG-RXN, EC 6.3.4.15
   a [biotin carboxyl-carrier protein]-L-lysine + biotin + ATP <-> a [biotin carboxyl-carrier protein]-N6-biotinyl-L-lysine + Diphosphate + AMP + H+  (CCO-CYTOSOL)
   Genes: HLCS

3-hydroxypropanoate cycle
1. BIOTIN-CARBOXYL-RXN, EC 6.3.4.14
   a [biotin carboxyl-carrier-protein dimer]-N6-biotinyl-L-lysine + carbonic acid + ATP <-> a [carboxyl-carrier protein dimer]-N6-carboxybiotinyl-L-lysine + Phosphate + ADP + H+  (CCO-CYTOSOL)
   Genes: ACC1 or ACC2

Glycosaminoglycan biosynthesis - chondroitin sulfate / dermatan sulfate
1. CHONDROITIN-GLUCURONATE-5-EPIMERASE-RXN, EC 5.1.3.19
   a [chondroitin] containing beta-D-glucuronate <-> a [dermatan] containing alpha-L-iduronate  (CCO-CYTOSOL)
   Genes: DSE

reductive acetyl coenzyme A pathway I (homoacetogenic bacteria)
1. ACETYLSYNCLTH-RXN, EC 2.3.1.169
   a [Co(I) corrinoid Fe-S protein] + Acetyl-CoA + H+ <-> carbon monoxide + a [methyl-Co(III) corrinoid Fe-S protein] + Coenzyme A  (CCO-CYTOSOL)
   Genes: ACSS2 or ACSS1

Linoleic acid metabolism
1. RXN-11680, EC 1.14.19.47
   2 a ferrocytochrome b5 + a [glycerolipid]-linoleate + oxygen + 2 H+ <-> 2 a ferricytochrome b5 + a [glycerolipid]-gamma-linolenate + 2 H2O  (CCO-CYTOSOL)
   Genes: FADS6

glycine biosynthesis II
1. RXN-8629, EC 1.8.1.4
   a [glycine-cleavage complex H protein] N6-dihydrolipoyl-L-lysine + Nicotinamide adenine dinucleotide <-> a [glycine-cleavage complex H protein] N6-lipoyl-L-lysine + Nicotinamide adenine dinucleotide - reduced + H+  (CCO-CYTOSOL)
   Genes: SHROOM1 or GLDC or DLD

protein O-[N-acetyl]-glucosylation
1. RXN-15205, EC 2.4.1.255
   a [glycoprotein]-(L-serine/L-threonine) + UDP-N-acetyl-D-glucosamine <-> an N-acetyl-beta-D-glucosaminyl-[glycoprotein] + UDP + H+  (CCO-CYTOSOL)
   Genes: OGT
2. RXN-15215, EC 3.2.1.169
   an N-acetyl-beta-D-glucosaminyl-[glycoprotein] + H2O <-> a [glycoprotein]-(L-serine/L-threonine) + N-acetyl-D-glucosamine  (CCO-CYTOSOL)
   Genes: MGEA5

superpathway of NAD biosynthesis in eukaryotes
1. RXN-15025, EC 2.3.1.286
   a [histone]-N6-acetyl-L-lysine + H2O + Nicotinamide adenine dinucleotide <-> 2''-O-acetyl-ADP-ribose + a [histone]-L-lysine + nicotinamide  (CCO-CYTOSOL)
   Genes: SIRT1

lipoate biosynthesis and incorporation II
1. RXN0-5098, EC 6.3.1.20
   a [lipoyl-carrier protein]-L-lysine + octanoate (n-C8:0) + ATP <-> a [lipoyl-carrier protein] N6-octanoyl-L-lysine + AMP + Diphosphate + H+  (CCI-MIT-LUM-AN)
   Genes: LIPT1

5-oxo-L-proline metabolism
1. RXN-19145, EC 2.3.2.5
   a [protein] with an N-terminal L-glutamine <-> a [protein] with an N-terminal 5-oxo-L-proline + Ammonium  (CCO-CYTOSOL)
   Genes: QPCT
2. PYROGLUTAMYL-PEPTIDASE-I-RXN, EC 3.4.19.3
   a [protein] with an N-terminal 5-oxo-L-proline + H2O <-> a peptide + 5-Oxoproline  (CCO-CYTOSOL)
   Genes: PGPEP1

glutamate removal from folates
1. 3.4.17.21-RXN
   a [protein] with C-terminal alpha-L-glutamate + H2O <-> a peptide + glutamate  (CCO-CYTOSOL)
   Genes: FOLH1B or NAALAD2 or NAALADL1 or FOLH1

Rapoport-Luebering glycolytic shunt
1. RXN-17276
   a [protein]-Npi-phospho-L-histidine + 3-Phospho-D-glycerate <-> a [protein]-L-histidine + 2,3-diphospho-D-glycerate  (CCO-CYTOSOL)
   Genes: BPGM
2. RXN-15511
   a [protein]-L-histidine + 2,3-diphospho-D-glycerate <-> a [protein]-Npi-phospho-L-histidine + 3-Phospho-D-glycerate  (CCO-CYTOSOL)
   Genes: VCAN or PGAM2

protein citrullination
1. PROTEIN-ARGININE-DEIMINASE-RXN, EC 3.5.3.15
   a [protein]-L-arginine + H2O <-> a [protein]-L-citrulline + Ammonium  (CCO-CYTOSOL)
   Genes: PADI6 or PADI4 or PADI3 or PADI1 or PADI2

superpathway of acetyl-CoA biosynthesis
1. RXN0-1132, EC 1.8.1.4
   a [pyruvate dehydrogenase E2 protein] N6-dihydrolipoyl-L-lysine + Nicotinamide adenine dinucleotide <-> a [pyruvate dehydrogenase E2 protein] N6-lipoyl-L-lysine + Nicotinamide adenine dinucleotide - reduced + H+  (CCO-MIT-LUM)
   Genes: DLD
2. RXN0-1134, EC 1.2.4.1
   a [pyruvate dehydrogenase E2 protein] N6-lipoyl-L-lysine + Pyruvate + H+ <-> CO2 + a [pyruvate dehydrogenase E2 protein] N6-S-acetyldihydrolipoyl-L-lysine  (CCO-MIT-LUM)
   Genes: (PDHB and PDHA2) or (PDHB and PDHA1)

thiazole component of thiamine diphosphate biosynthesis I
1. RXN-9787, EC 2.8.1.7
   L-cysteine + a [ThiI sulfur-carrier protein]-L-cysteine <-> L-alanine + a [ThiI sulfur-carrier protein]-S-sulfanyl-L-cysteine  (CCO-CYTOSOL)
   Genes: NFS1

acetone degradation I (to methylglyoxal)
1. RXN-8630, EC 1.14.14.1
   acetone + oxygen + a reduced [NADPH-hemoprotein reductase] <-> hydroxyacetone + an oxidized [NADPH-hemoprotein reductase] + H2O  (CCO-CYTOSOL)
   Genes: CYP2A6 or CYP2E1 or CYP4X1 or CYP2S1 or CYP2U1
2. RXN-17625
   hydroxyacetone + oxygen + a reduced [NADPH-hemoprotein reductase] <-> 1,1-dihydroxypropan-2-one + an oxidized [NADPH-hemoprotein reductase] + H2O  (CCO-CYTOSOL)
   Genes: CYP2A6 or CYP2E1

methylsalicylate degradation
1. RXN18C3-61, EC 3.1.1.1
   acibenzolar-S-methyl + H2O <-> acibenzolar + methanol  (CCO-CYTOSOL)
   Genes: CES2 or CES3 or CES8 or CES7
2. RXNQT-4366, EC 3.1.1.1
   methylsalicylate + H2O <-> salicylate + methanol + H+  (CCO-CYTOSOL)
   Genes: CES8 or CES2 or CES1 or CES3 or CES7

Styrene degradation
1. R311-RXN, EC 3.5.1.4
   acrylamide + H2O <-> acrylate + Ammonium  (CCO-CYTOSOL)
   Genes: SGSH

Fatty acid biosynthesis
1. 3.1.2.14-RXN
   an oleoyl-[acp] + H2O <-> a soluble [acyl-carrier protein] + octadecenoate (n-C18:1) + H+  (CCO-CYTOSOL)
   Genes: OLAH and NDUFAB1
2. MALONYL-COA-ACP-TRANSACYL-RXN, EC 2.3.1.39
   a soluble [acyl-carrier protein] + Malonyl-CoA <-> a malonyl-[acp] + Coenzyme A  (CCO-CYTOSOL)
   Genes: MCAT and NDUFAB1

adenosylcobalamin salvage from cobalamin
1. RXN-19366
   adenosylcob(III)alamin-[corrinoid adenosyltranferase] <-> adenosylcobalamin + a  (CCO-CYTOSOL)
   Genes: MMAB
2. RXN-19340
   cob(II)alamin + a <-> cob(II)alamin-[corrinoid adenosyltranferase]  (CCO-CYTOSOL)
   Genes: MMAB

2-methyladeninyl adenosylcobamide biosynthesis from adenosylcobinamide-GDP
1. RXN-19318, EC 2.7.8.26
   adenosylcobinamide-GDP + 2-methyladenine ribotide phosphate <-> Coalpha-[alpha-(2-methyladenin-9-yl)]-Cobeta-adenosylcobamide 5'-phosphate + GMP + H+  (CCO-CYTOSOL)
   Genes: CBWD1 or CBWD2 or CBWD6 or CBWD5 or CBWD7 or CBWD3

4-methylphenyl adenosylcobamide biosynthesis from adenosylcobinamide-GDP
1. RXN-19297, EC 2.7.8.26
   adenosylcobinamide-GDP + 4-methylphenyl ribotide phosphate <-> 4-methylphenyl-Cobeta-adenosylcobamide 5'-phosphate + GMP + H+  (CCO-CYTOSOL)
   Genes: CBWD1 or CBWD2 or CBWD6 or CBWD5 or CBWD7 or CBWD3

5-hydroxybenzimidazolyl adenosylcobamide biosynthesis from adenosylcobinamide-GDP
1. RXN-19303, EC 2.7.8.26
   adenosylcobinamide-GDP + 5-hydroxybenzimidazole ribotide phosphate <-> Coalpha-[alpha-(5-hydroxybenzimidazolyl)]-Cobeta-adenosylcobamide 5'-phosphate + GMP + H+  (CCO-CYTOSOL)
   Genes: CBWD1 or CBWD2 or CBWD6 or CBWD5 or CBWD7 or CBWD3

5-methoxy-6-methylbenzimidazolyl adenosylcobamide biosynthesis from adenosylcobinamide-GDP
1. RXN-19305, EC 2.7.8.26
   adenosylcobinamide-GDP + 5-methoxy-6-methylbenzimidazole ribotide phosphate <-> Coalpha-[alpha-(5-methoxy-6-methylbenzimidazolyl)]-Cobeta-adenosylcobamide 5'-phosphate + GMP + H+  (CCO-CYTOSOL)
   Genes: CBWD1 or CBWD2 or CBWD6 or CBWD5 or CBWD7 or CBWD3

5-methoxybenzimidazolyl adenosylcobamide biosynthesis from adenosylcobinamide-GDP
1. RXN-19304, EC 2.7.8.26
   adenosylcobinamide-GDP + 5-methoxybenzimidazole ribotide phosphate <-> Coalpha-[alpha-(5-methoxybenzimidazolyl)]-Cobeta-adenosylcobamide 5'-phosphate + GMP + H+  (CCO-CYTOSOL)
   Genes: CBWD1 or CBWD2 or CBWD6 or CBWD5 or CBWD7 or CBWD3

5-methylbenzimidazolyl adenosylcobamide biosynthesis from adenosylcobinamide-GDP
1. RXN-19307, EC 2.7.8.26
   adenosylcobinamide-GDP + 5-methylbenzimidazole ribotide phosphate <-> Coalpha-[alpha-(5-methylbenzimidazolyl)]-Cobeta-adenosylcobamide 5'-phosphate + GMP + H+  (CCO-CYTOSOL)
   Genes: CBWD1 or CBWD2 or CBWD6 or CBWD5 or CBWD7 or CBWD3

adeninyl adenosylcobamide biosynthesis from adenosylcobinamide-GDP
1. RXN-19308, EC 2.7.8.26
   adenosylcobinamide-GDP + adenine ribotide phosphate <-> Coalpha-[alpha-(adenin-9-yl)]-Cobeta-adenosylcobamide 5'-phosphate + GMP + H+  (CCO-CYTOSOL)
   Genes: CBWD1 or CBWD2 or CBWD6 or CBWD5 or CBWD7 or CBWD3

benzimidazolyl adenosylcobamide biosynthesis from adenosylcobinamide-GDP
1. RXN-19302, EC 2.7.8.26
   adenosylcobinamide-GDP + benzimidazole ribotide phosphate <-> Coalpha-[alpha-(benzimidazolyl)]-Cobeta-adenosylcobamide 5'-phosphate + GMP + H+  (CCO-CYTOSOL)
   Genes: CBWD1 or CBWD2 or CBWD6 or CBWD5 or CBWD7 or CBWD3

phenyl adenosylcobamide biosynthesis from adenosylcobinamide-GDP
1. RXN-19296, EC 2.7.8.26
   adenosylcobinamide-GDP + phenyl ribotide phosphate <-> phenyl-Cobeta-adenosylcobamide 5'-phosphate + GMP + H+  (CCO-CYTOSOL)
   Genes: CBWD1 or CBWD2 or CBWD6 or CBWD5 or CBWD7 or CBWD3

cardenolide biosynthesis
1. 1.1.1.278-RXN
   allopregnanolone + Nicotinamide adenine dinucleotide phosphate <-> 5-alpha-pregnane-3,20-dione + NADPH + H+  (CCO-CYTOSOL)
   Genes: HSD17B7